AGORA2 Enterobacter timonensis DSM 101775: Plant polysaccharide degradation
Organism: Enterobacter timonensis DSM 101775
3 reactions and 1 gene.

reaction | equation | compartment | EC | gene rule | PMID
a-galactosidase (melibiose) | Water + Melibiose -> D-Galactose + D-glucose | cytosol | 3.2.1.22 | BN3796_RS00340 | -
a-galactosidase (stachyose) | Water + Stachyose <-> D-Galactose + Raffinose | cytosol | 3.2.1.22 | BN3796_RS00340 | -
Raffinose galactohydrolase | Water + Raffinose -> D-Galactose + Sucrose | cytosol | 3.2.1.22 | BN3796_RS00340 | -